AGORA2 Citrobacter freundii GTC 09479: Lipopolysaccharide biosynthesis
Organism: Citrobacter freundii GTC 09479
30 reactions and 32 genes.

1. 3-deoxy-D-manno-octulosonic-acid 8-phosphate synthease, reversible, EC 2.5.1.55
   D-Arabinose 5-phosphate + Water + Phosphoenolpyruvate <=> 3-Deoxy-D-manno-octulosonate 8-phosphate + hydrogenphosphate  (cytosol)
   Genes: H262_RS19475

2. 3-deoxy-manno-octulosonate-8-phosphatase, EC 3.1.3.45
   Water + 3-Deoxy-D-manno-octulosonate 8-phosphate => 3-Deoxy-D-manno-2-octulosonate + hydrogenphosphate  (cytosol)
   Genes: kdsC [WP_003025065.1] or H262_RS14715

3. 3-deoxy-manno-octulosonate cytidylyltransferase, EC 2.7.7.38
   CTP + 3-Deoxy-D-manno-2-octulosonate => CMP-3-deoxy-D-manno-octulosonate + Diphosphate  (cytosol)
   Genes: (H262_RS04675 or WP_003846995.1) or (cdsA [WP_003018541.1] or H262_RS09665)

4. 3-deoxy-D-manno-octulosonic acid transferase, EC 2.4.99.13
   CMP-3-deoxy-D-manno-octulosonate + KDO-lipid IV(A) <=> CMP + proton + KDO(2)-lipid IV(A)  (cytosol)

5. Endotoxin Synthesis (lauroyl transferase), EC 2.3.1.-
   Dodecanoyl-ACP (n-C12:0ACP) + KDO(2)-lipid IV(A) => acyl carrier protein + KDO(2)-lipid IV(A) with laurate  (cytosol)
   Genes: H262_RS18755 or H262_RS05285 or WP_003846820.1 or H262_RS13415

6. Endotoxin Synthesis (myristoyl transferase), EC 2.3.1.-
   KDO(2)-lipid IV(A) with laurate + Myristoyl-ACP (n-C14:0ACP) => acyl carrier protein + KDO(2)-lipid (A)  (cytosol)
   Genes: WP_003844150.1

7. heptosyltransferase I (LPS core synthesis), EC 2.4.1.-
   ADP-L-glycero-D-manno-heptose + KDO(2)-lipid (A) => ADP + proton + heptosyl-kdo2-lipidA  (cytosol)
   Genes: H262_RS16510

8. heptosyltransferase II (LPS core synthesis), EC 2.4.1.-
   ADP-L-glycero-D-manno-heptose + heptosyl-kdo2-lipidA => ADP + proton + heptosyl-heptosyl-kdo2-lipidA  (cytosol)
   Genes: H262_RS16505

9. LPS heptose kinase I (LPS core synthesis), EC 2.7.1.166
   ATP + heptosyl-heptosyl-kdo2-lipidA => ADP + proton + phospho-heptosyl-heptosyl-kdo2-lipidA  (cytosol)
   Genes: H262_RS16545

10. heptosyltransferase III (LPS core synthesis), EC 2.4.1.-
   ADP-L-glycero-D-manno-heptose + phospho-heptosyl-heptosyl-kdo2-lipidA => ADP + proton + heptosyl-phospho-heptosyl-heptosyl-kdo2-lipidA  (cytosol)
   Genes: H262_RS16525

11. LPS heptose kinase II (LPS core synthesis), EC 2.7.1.167
   ATP + heptosyl-phospho-heptosyl-heptosyl-kdo2-lipidA => ADP + proton + phospho-heptosyl-phospho-heptosyl-heptosyl-kdo2-lipidA  (cytosol)

12. 3-deoxy-D-manno-octulosonic acid transferase III (LPS core biosynthesis), EC 2.4.99.12
   CMP-3-deoxy-D-manno-octulosonate + phospho-heptosyl-phospho-heptosyl-heptosyl-kdo2-lipidA => CMP + proton + kdo-phospho-heptosyl-phospho-heptosyl-heptosyl-kdo2-lipidA  (cytosol)
   Genes: H262_RS05905

13. rhamnosyltransferase I (LPS core biosynthesis), EC 2.4.1.-
   dTDP-L-rhamnose + kdo-phospho-heptosyl-phospho-heptosyl-heptosyl-kdo2-lipidA => dTDP + proton + inner core oligosaccharide lipid A (E coli)  (cytosol)

14. glucosyltransferase I (LPS core synthesis), EC 2.4.1.-
   inner core oligosaccharide lipid A (E coli) + UDPglucose => glucosyl-inner core oligosaccharide lipid A + proton + UDP  (cytosol)
   Genes: H262_RS16550

15. galactosyltransferase I (LPS core synthesis), EC 2.4.1.-
   glucosyl-inner core oligosaccharide lipid A + UDPglucose => galactosyl-glucosyl-inner core oligosaccharide lipid A + proton + UDP  (cytosol)

16. glucosyltransferase II (LPS core synthesis), EC 2.4.1.-
   galactosyl-glucosyl-inner core oligosaccharide lipid A + UDPglucose => glucosyl-galactosyl-glucosyl-inner core oligosaccharide lipid A + proton + UDP  (cytosol)

17. glucosyltransferase III (LPS core synthesis), EC 2.4.1.-
   glucosyl-galactosyl-glucosyl-inner core oligosaccharide lipid A + UDPglucose => glucosyl-glucosyl-galactosyl-glucosyl-inner core oligosaccharide lipid A + proton + UDP  (cytosol)
   Genes: H262_RS16530

18. heptosyltransferase IV (LPS core synthesis), EC 2.4.1.56
   ADP-L-glycero-D-manno-heptose + glucosyl-glucosyl-galactosyl-glucosyl-inner core oligosaccharide lipid A => ADP + core oligosaccharide lipid A + proton  (cytosol)

19. 3-deoxy-D-manno-octulosonic acid transferase, EC 2.4.99.12
   CMP-3-deoxy-D-manno-octulosonate + 2,3,23-Tetrakis(beta-hydroxymyristoyl)-D-glucosaminyl-1,6-beta-D-glucosamine 1,4-bisphosphate => CMP + proton + KDO-lipid IV(A)  (cytosol)

20. sedoheptulose 7-phosphate isomerase (reversible), EC 5.3.1.-
   Sedoheptulose 7-phosphate <=> D-Glycero-D-manno-heptose 7-phosphate  (cytosol)

21. D-glycero-D-manno-heptose 7-phosphate kinase, EC 2.7.1.167, 2.7.7.70
   ATP + D-Glycero-D-manno-heptose 7-phosphate => ADP + D-Glycero-D-manno-heptose 1,7-bisphosphate + proton  (cytosol)

22. D-glycero-D-manno-heptose 1,7-bisphosphate phosphatase, EC 3.1.3.82, 3.1.3.83
   D-Glycero-D-manno-heptose 1,7-bisphosphate + Water => D-Glycero-D-manno-heptose 1-phosphate + hydrogenphosphate  (cytosol)
   Genes: H262_RS09540 or WP_003844179.1

23. D-glycero-D-manno-hepose 1-phosphate adenyltransferase, EC 2.7.1.167, 2.7.7.70
   ATP + D-Glycero-D-manno-heptose 1-phosphate + proton => ADP-D-glycero-D-manno-heptose + Diphosphate  (cytosol)

24. ADP-D-glycero-D-manno-heptose epimerase, EC 5.1.3.20
   ADP-D-glycero-D-manno-heptose => ADP-L-glycero-D-manno-heptose  (cytosol)
   Genes: H262_RS16500

25. dTDP-4-dehydrorhamnose reductase, reversible, EC 1.1.1.133
   dTDP-4-dehydro-6-deoxy-L-mannose(2-) + proton + Nicotinamide adenine dinucleotide phosphate - reduced <=> dTDP-L-rhamnose + Nicotinamide adenine dinucleotide phosphate  (cytosol)
   Genes: H262_RS17830 or H262_RS17830

26. UDP-3-O-acetylglucosamine deacetylase, EC 3.5.1.108
   Water + UDP-3-O-(3-hydroxytetradecanoyl)-N-acetylglucosamine => Acetate + UDP-3-O-(3-hydroxytetradecanoyl)-D-glucosamine  (cytosol)
   Genes: H262_RS10030 or lpxC [WP_003018750.1]

27. UDP-3-O-(3-hydroxymyristoyl)glucosamine acyltransferase, EC 2.3.1.191
   (R)-3-Hydroxytetradecanoyl-[acyl-carrier protein] + UDP-3-O-(3-hydroxytetradecanoyl)-D-glucosamine => acyl carrier protein + proton + UDP-2,3-bis(3-hydroxytetradecanoyl)glucosamine  (cytosol)
   Genes: H262_RS09645

28. Lipid A disaccaride synthase, EC 2.4.1.182
   2,3-Bis(3-hydroxytetradecanoyl)-beta-D-glucosaminyl 1-phosphate + UDP-2,3-bis(3-hydroxytetradecanoyl)glucosamine => proton + Lipid A Disaccharide + UDP  (cytosol)
   Genes: H262_RS09630 or lpxB [WP_003018522.1]

29. Tetraacyldisaccharide 4kinase, EC 2.7.1.130
   ATP + Lipid A Disaccharide => ADP + proton + 2,3,23-Tetrakis(beta-hydroxymyristoyl)-D-glucosaminyl-1,6-beta-D-glucosamine 1,4-bisphosphate  (cytosol)
   Genes: H262_RS04660 or WP_003847000.1

30. UDP-sugar hydrolase, EC 3.6.1.45
   Water + UDP-2,3-bis(3-hydroxytetradecanoyl)glucosamine => 2 proton + 2,3-Bis(3-hydroxytetradecanoyl)-beta-D-glucosaminyl 1-phosphate + UMP  (cytosol)
   Genes: H262_RS02355 or WP_003847499.1

Genes: H262_RS16500, H262_RS18755, H262_RS05285, WP_003846820.1, H262_RS13415, WP_003844150.1, H262_RS16550, H262_RS16530, H262_RS09540, WP_003844179.1, H262_RS16545, H262_RS16510, H262_RS16505, H262_RS16525, H262_RS04675, WP_003846995.1, cdsA, H262_RS09665, kdsC, H262_RS14715, H262_RS19475, H262_RS09630, lpxB, H262_RS05905, H262_RS17830, H262_RS04660, WP_003847000.1, H262_RS09645, H262_RS10030, lpxC, H262_RS02355, WP_003847499.1